Pathway: Propanoate metabolism - Pseudomonas sp. MRSN12121
KEGG pathway psem00640
Organism: Pseudomonas sp. MRSN12121 (Prokaryotes > Bacteria > other Gammaproteobacteria > Pseudomonas)
Projected from a reference pathway through KEGG orthologs, so not all of it need apply to this organism.
Class: Metabolism > Carbohydrate metabolism

Methylcitrate cycle (module M00982, complete in this genome):
Step 1: Oxaloacetate + Propanoyl-CoA <=> 2-Methylcitrate. 2-Methylcitrate + CoA <=> Propanoyl-CoA + Oxaloacetate + H2O (R00931, EC 2.3.3.5). Catalysed by 2-methylcitrate synthase: TO66_09550.
Step 2: 2-Methylcitrate => 2-Methyl-trans-aconitate. 2-Methylcitrate <=> 2-Methyl-trans-aconitate + H2O (R11263, EC 4.2.1.117). Catalysed by 2-methylcitrate dehydratase (2-methyl-trans-aconitate forming): TO66_09555.
Step 3: 2-Methyl-trans-aconitate <=> (Z)-But-2-ene-1,2,3-tricarboxylate (R11264, EC 5.3.3.-). Catalysed by 2-methylaconitate isomerase: TO66_09560.
Alternative to steps 2-3: 2-Methylcitrate => (Z)-But-2-ene-1,2,3-tricarboxylate. 2-Methylcitrate <=> (Z)-But-2-ene-1,2,3-tricarboxylate + H2O (R04424, EC 4.2.1.79). Catalysed by 2-methylcitrate dehydratase: prpD (TO66_09565).
Step 4: (Z)-But-2-ene-1,2,3-tricarboxylate <=> (2S,3R)-3-Hydroxybutane-1,2,3-tricarboxylate. (2S,3R)-3-Hydroxybutane-1,2,3-tricarboxylate <=> (Z)-But-2-ene-1,2,3-tricarboxylate + H2O (R04425, EC 4.2.1.99). Catalysed by aconitate hydratase 2 / 2-methylisocitrate dehydratase: TO66_12885; aconitate hydratase A / 2-methylisocitrate dehydratase: TO66_09875.
Step 5: (2S,3R)-3-Hydroxybutane-1,2,3-tricarboxylate <=> Succinate. (2S,3R)-3-Hydroxybutane-1,2,3-tricarboxylate <=> Pyruvate + Succinate (R00409, EC 4.1.3.30). Catalysed by isocitrate/methylisocitrate lyase: TO66_20200; methylisocitrate lyase: prpB (TO66_09545).
Step 6: Succinate => Fumarate. Quinone + Succinate <=> Hydroquinone + Fumarate (R02164, EC 1.3.5.1). Catalysed by succinate dehydrogenase flavoprotein subunit: sdhA (TO66_08540); succinate dehydrogenase iron-sulfur subunit: sdhB (TO66_08545); succinate dehydrogenase cytochrome b subunit: TO66_08530; succinate dehydrogenase membrane anchor subunit: TO66_08535.
Step 7: Fumarate => (S)-Malate. (S)-Malate <=> Fumarate + H2O (R01082, EC 4.2.1.2). Catalysed by fumarate hydratase, class I: TO66_24575; fumarate hydratase, class II: aspA (TO66_04665), TO66_22670.
Step 8: (S)-Malate => Oxaloacetate. (S)-Malate + Quinone <=> Oxaloacetate + Hydroquinone (R00361, EC 1.1.5.4). Catalysed by malate dehydrogenase (quinone): TO66_26055.

Further reactions:
Propanoyl-CoA <=> Propenoyl-CoA. Electron-transferring flavoprotein + Propanoyl-CoA <=> Reduced electron-transferring flavoprotein + Propenoyl-CoA (R04432, EC 1.3.8.1). Catalysed by butyryl-CoA dehydrogenase: TO66_14975.
Propenoyl-CoA <=> 3-Hydroxypropionyl-CoA. 3-Hydroxypropionyl-CoA <=> Propenoyl-CoA + H2O (R03045, EC 4.2.1.17). Catalysed by enoyl-CoA hydratase: TO66_01850, TO66_14700, TO66_14980; 3-hydroxyacyl-CoA dehydrogenase / enoyl-CoA hydratase / 3-hydroxybutyryl-CoA epimerase: TO66_09215; 3-hydroxyacyl-CoA dehydrogenase / enoyl-CoA hydratase / 3-hydroxybutyryl-CoA epimerase / enoyl-CoA isomerase: fadB (TO66_09930).
3-Oxopropanoate => Acetyl-CoA. 3-Oxopropanoate + CoA + NAD+ <=> Acetyl-CoA + CO2 + NADH + H+ (R00705, EC 1.2.1.18, 1.2.1.27). Catalysed by malonate-semialdehyde dehydrogenase (acetylating) / methylmalonate-semialdehyde dehydrogenase: TO66_03515, TO66_03605, TO66_12600.
3-Oxopropanoate => Acetyl-CoA. 3-Oxopropanoate + CoA + NADP+ <=> Acetyl-CoA + CO2 + NADPH + H+ (R00706, EC 1.2.1.18). Catalysed by malonate-semialdehyde dehydrogenase (acetylating) / methylmalonate-semialdehyde dehydrogenase: TO66_03515, TO66_03605, TO66_12600.
(S)-Methylmalonyl-CoA <=> (R)-Methylmalonyl-CoA. (R)-Methylmalonyl-CoA <=> (S)-Methylmalonyl-CoA (R02765, EC 5.1.99.1). Catalysed by methylmalonyl-CoA/ethylmalonyl-CoA epimerase: TO66_13915.
Propanoyl-CoA <=> Propionyladenylate. Propionyladenylate + CoA <=> AMP + Propanoyl-CoA (R00926, EC 6.2.1.1). Catalysed by acetyl-CoA synthetase: TO66_14960, TO66_23615, TO66_26785.
Propionyladenylate <=> Propanoate. ATP + Propanoate <=> Diphosphate + Propionyladenylate (R01354, EC 6.2.1.1). Catalysed by acetyl-CoA synthetase: TO66_14960, TO66_23615, TO66_26785.
Propanoyl phosphate <=> Propanoyl-CoA. Propanoyl-CoA + Orthophosphate <=> Propanoyl phosphate + CoA (R00921, EC 2.3.1.8). Catalysed by phosphate acetyltransferase: TO66_04810.
Thiamin diphosphate + 2-Oxobutanoate => 2-(alpha-Hydroxypropyl)thiamine diphosphate. 2-Oxobutanoate + Thiamin diphosphate <=> 2-(alpha-Hydroxypropyl)thiamine diphosphate + CO2 (R10996, EC 1.2.4.4). Catalysed by 2-oxoisovalerate dehydrogenase E1 component subunit alpha: TO66_04980, TO66_12340; 2-oxoisovalerate dehydrogenase E1 component subunit beta: TO66_04985, TO66_12335.
2-(alpha-Hydroxypropyl)thiamine diphosphate + Enzyme N6-(lipoyl)lysine <=> Enzyme N6-(S-propyldihydrolipoyl)lysine + Thiamin diphosphate (R10997, EC 1.2.4.4). Catalysed by 2-oxoisovalerate dehydrogenase E1 component subunit alpha: TO66_04980, TO66_12340; 2-oxoisovalerate dehydrogenase E1 component subunit beta: TO66_04985, TO66_12335.
Enzyme N6-(S-propyldihydrolipoyl)lysine => Enzyme N6-(dihydrolipoyl)lysine + Propanoyl-CoA. Propanoyl-CoA + Enzyme N6-(dihydrolipoyl)lysine <=> CoA + Enzyme N6-(S-propyldihydrolipoyl)lysine (R10998, EC 2.3.1.168). Catalysed by 2-oxoisovalerate dehydrogenase E2 component (dihydrolipoyl transacylase): TO66_04990, TO66_12330.
Enzyme N6-(dihydrolipoyl)lysine => Enzyme N6-(lipoyl)lysine. Enzyme N6-(dihydrolipoyl)lysine + NAD+ <=> Enzyme N6-(lipoyl)lysine + NADH + H+ (R07618, EC 1.8.1.4). Catalysed by dihydrolipoyl dehydrogenase: TO66_08560, TO66_12325, TO66_31455.
Propenoyl-CoA => Propanoyl-CoA. Propanoyl-CoA + NADP+ <=> Propenoyl-CoA + NADPH + H+ (R00919, EC 1.3.1.-). Catalysed by acrylyl-CoA reductase (NADPH): TO66_17675.
3-Oxopropanoate <=> beta-Alanine. L-Alanine + 3-Oxopropanoate <=> Pyruvate + beta-Alanine (R00907, EC 2.6.1.18). Catalysed by beta-alanine--pyruvate transaminase: TO66_03510.
beta-Alanine <=> 3-Oxopropanoate. beta-Alanine + 2-Oxoglutarate <=> 3-Oxopropanoate + L-Glutamate (R00908, EC 2.6.1.19). Catalysed by 4-aminobutyrate aminotransferase / (S)-3-amino-2-methylpropionate transaminase / 5-aminovalerate transaminase: TO66_24990.
Acetyl-CoA => Malonyl-CoA. ATP + Acetyl-CoA + HCO3- <=> ADP + Orthophosphate + Malonyl-CoA (R00742, EC 6.4.1.2). Catalysed by acetyl-CoA carboxylase, biotin carboxylase subunit: TO66_03205; acetyl-CoA carboxylase carboxyl transferase subunit alpha: TO66_05975; acetyl-CoA carboxylase carboxyl transferase subunit beta: TO66_10545; acetyl-CoA carboxylase biotin carboxyl carrier protein: TO66_03210.
(S)-Methylmalonate semialdehyde => Propanoyl-CoA. (S)-Methylmalonate semialdehyde + CoA + NAD+ <=> Propanoyl-CoA + CO2 + NADH + H+ (R00935, EC 1.2.1.27). Catalysed by malonate-semialdehyde dehydrogenase (acetylating) / methylmalonate-semialdehyde dehydrogenase: TO66_03515, TO66_03605, TO66_12600.
Succinate <=> Succinyl-CoA. ATP + Succinate + CoA <=> ADP + Orthophosphate + Succinyl-CoA (R00405, EC 6.2.1.5). Catalysed by succinyl-CoA synthetase alpha subunit: TO66_08570; succinyl-CoA synthetase beta subunit: sucC (TO66_08565).

Modules complete in this genome:
Methylcitrate cycle (M00982)
